Cardiolipin Biosynthesis CL(18:1(9Z)/20:5(5Z,8Z,11Z,14Z,17Z)/18:2(9Z,12Z)/18:2(9Z,12Z)) (SMP0215790)

Organism: Homo sapiens
Category: Metabolite Pathway / Metabolic

Description
Cardiolipin (CL) is an important component of the inner mitochondrial membrane where it constitutes about 20% of the total lipid composition. It is essential for the optimal function of numerous enzymes that are involved in mitochondrial energy metabolism (Wikipedia). Cardiolipin biosynthesis occurs mainly in the mitochondria, but there also exists an alternative synthesis route for CDP-diacylglycerol that takes place in the endoplasmic reticulum. This second route may supplement this pathway. All membrane-localized enzymes are coloured dark green in the image. First, dihydroxyacetone phosphate (or glycerone phosphate) from glycolysis is used by the cytosolic enzyme glycerol-3-phosphate dehydrogenase [NAD(+)] to synthesize sn-glycerol 3-phosphate. Second, the mitochondrial outer membrane enzyme glycerol-3-phosphate acyltransferase esterifies an acyl-group to the sn-1 position of sn-glycerol 3-phosphate to form 1-acyl-sn-glycerol 3-phosphate (lysophosphatidic acid or LPA). Third, the enzyme 1-acyl-sn-glycerol-3-phosphate acyltransferase converts LPA into phosphatidic acid (PA or 1,2-diacyl-sn-glycerol 3-phosphate) by esterifying an acyl-group to the sn-2 position of the glycerol backbone. PA is then transferred to the inner mitochondrial membrane to continue cardiolipin synthesis. Fourth, magnesium-dependent phosphatidate cytidylyltransferase catalyzes the conversion of PA into CDP-diacylglycerol. Fifth, CDP-diacylglycerol--glycerol-3-phosphate 3-phosphatidyltransferase synthesizes phosphatidylglycerophosphate (PGP). Sixth, phosphatidylglycerophosphatase and protein-tyrosine phosphatase dephosphorylates PGP to form phosphatidylglycerol (PG). Last, cardiolipin synthase catalyzes the synthesis of cardiolipin by transferring a phosphatidyl group from a second CDP-diacylglycerol to PG. It requires a divalent metal cation cofactor.

Proteins
Glycerol-3-phosphate dehydrogenase [NAD(+)], cytoplasmic (GPD1, P21695); 1-Acyl-sn-glycerol-3-phosphate acyltransferase epsilon (AGPAT5, Q9NUQ2); Phosphatidate cytidylyltransferase 2 (CDS2, O95674); CDP-diacylglycerol--glycerol-3-phosphate 3-phosphatidyltransferase, mitochondrial (PGS1, Q32NB8); Phosphatidylglycerophosphatase and protein-tyrosine phosphatase 1 (PTPMT1, Q8WUK0); Cardiolipin synthase (CRLS1, Q9UJA2); Glycerol-3-phosphate acyltransferase

Genes in the diagram
GPAM

Metabolites
CDP-DG(18:1(9Z)/20:5(5Z,8Z,11Z,14Z,17Z)); CDP-DG(18:2(9Z,12Z)/18:2(9Z,12Z)); Coenzyme A; Cytidine monophosphate; Cytidine triphosphate; Dihydroxyacetone phosphate; Eicosapentaenoyl-CoA; Glycerol 3-phosphate; Hydrogen Ion; LysoPA(18:1(9Z)/0:0); NAD; NADH; Oleoyl-CoA; PA(18:1(9Z)/20:5(5Z,8Z,11Z,14Z,17Z)); PG(16:0/16:0); PGP(18:1(9Z)/20:5(5Z,8Z,11Z,14Z,17Z)); Phosphate; Pyrophosphate; Water

Reactions among these elements
1. Dihydroxyacetone phosphate + NADH => Glycerol 3-phosphate + NAD; catalysed by Glycerol-3-phosphate dehydrogenase [NAD(+)], cytoplasmic (GPD1)
2. CDP-DG(18:1(9Z)/20:5(5Z,8Z,11Z,14Z,17Z)) + Glycerol 3-phosphate => PGP(18:1(9Z)/20:5(5Z,8Z,11Z,14Z,17Z)) + Cytidine monophosphate; catalysed by CDP-diacylglycerol--glycerol-3-phosphate 3-phosphatidyltransferase, mitochondrial
3. Oleoyl-CoA + Glycerol 3-phosphate => Coenzyme A + LysoPA(18:1(9Z)/0:0); catalysed by Glycerol-3-phosphate acyltransferase (GPAM), glycerol-3-phosphate acyltransferase
4. LysoPA(18:1(9Z)/0:0) + Eicosapentaenoyl-CoA => Coenzyme A + PA(18:1(9Z)/20:5(5Z,8Z,11Z,14Z,17Z)); catalysed by 1-Acyl-sn-glycerol-3-phosphate acyltransferase epsilon

References
PMID 16678169, PMID 21173190, PMID 22409430, PMID 18238778, PMID 16460752, PMID 24549054, PMID 7772607, PMID 14702039, PMID 17974005